Lipoic acid metabolism - Methylosinus sp. 3S-1
KEGG pathway myss00785
Organism: Methylosinus sp. 3S-1 (Prokaryotes > Bacteria > Alphaproteobacteria > Methylosinus)
Genes are placed on KEGG's reference pathway by orthology. The organism may not use every step.
Only part of this genome's gene assignments is listed here.
Class: Metabolism > Metabolism of cofactors and vitamins

[Glycine cleavage system (module M00621, partly present)]
Step 1: Glycine + Lipoylprotein => [Protein]-S8-aminomethyldihydrolipoyllysine + CO2. Reaction R03425.
Step 2: [Protein]-S8-aminomethyldihydrolipoyllysine + Tetrahydrofolate <=> Dihydrolipoylprotein + 5,10-Methylenetetrahydrofolate + Ammonia (R04125, EC 2.1.2.10). Catalysed by glycine cleavage system T protein (aminomethyltransferase): gcvT (Ms3S1_26390).
Step 3: Dihydrolipoylprotein <=> Lipoylprotein. Dihydrolipoylprotein + NAD+ <=> Lipoylprotein + NADH + H+ (R03815, EC 1.8.1.4). Catalysed by dihydrolipoyl dehydrogenase: lpdA_1 (Ms3S1_13670), lpdA_2 (Ms3S1_23900).
Step 4: From the substrate of step 2: Glycine + Tetrahydrofolate => Ammonia + 5,10-Methylenetetrahydrofolate. Glycine + Tetrahydrofolate + NAD+ <=> 5,10-Methylenetetrahydrofolate + Ammonia + CO2 + NADH + H+ (R01221, EC 1.4.1.27). Catalysed by dihydrolipoyl dehydrogenase: lpdA_1, lpdA_2; glycine cleavage system T protein (aminomethyltransferase): gcvT.

[Further reactions]
Enzyme N6-(dihydrolipoyl)lysine <=> Enzyme N6-(lipoyl)lysine. Enzyme N6-(dihydrolipoyl)lysine + NAD+ <=> Enzyme N6-(lipoyl)lysine + NADH + H+ (R07618, EC 1.8.1.4). Catalysed by dihydrolipoyl dehydrogenase: lpdA_1, lpdA_2.
Links Thiamin diphosphate + 3-Methyl-2-oxobutanoic acid and 2-Methyl-1-hydroxypropyl-ThPP. 3-Methyl-2-oxobutanoic acid + Thiamin diphosphate <=> 2-Methyl-1-hydroxypropyl-ThPP + CO2 (R07599, EC 1.2.4.4). Catalysed by 2-oxoisovalerate dehydrogenase E1 component subunit alpha: pdhA_2 (Ms3S1_13390).
Links 2-Methyl-1-hydroxypropyl-ThPP + Enzyme N6-(lipoyl)lysine and Thiamin diphosphate + [Dihydrolipoyllysine-residue (2-methylpropanoyl)transferase] S-(2-methylpropanoyl)dihydrolipoyllysine. 2-Methyl-1-hydroxypropyl-ThPP + Enzyme N6-(lipoyl)lysine <=> [Dihydrolipoyllysine-residue (2-methylpropanoyl)transferase] S-(2-methylpropanoyl)dihydrolipoyllysine + Thiamin diphosphate (R07600, EC 1.2.4.4). Catalysed by 2-oxoisovalerate dehydrogenase E1 component subunit alpha: pdhA_2.
Links Thiamin diphosphate + 4-Methyl-2-oxopentanoate and 3-Methyl-1-hydroxybutyl-ThPP. 4-Methyl-2-oxopentanoate + Thiamin diphosphate <=> 3-Methyl-1-hydroxybutyl-ThPP + CO2 (R07601, EC 1.2.4.4). Catalysed by 2-oxoisovalerate dehydrogenase E1 component subunit alpha: pdhA_2.
Links 3-Methyl-1-hydroxybutyl-ThPP + Enzyme N6-(lipoyl)lysine and Thiamin diphosphate + [Dihydrolipoyllysine-residue (2-methylpropanoyl)transferase] S-(3-methylbutanoyl)dihydrolipoyllysine. 3-Methyl-1-hydroxybutyl-ThPP + Enzyme N6-(lipoyl)lysine <=> [Dihydrolipoyllysine-residue (2-methylpropanoyl)transferase] S-(3-methylbutanoyl)dihydrolipoyllysine + Thiamin diphosphate (R07602, EC 1.2.4.4). Catalysed by 2-oxoisovalerate dehydrogenase E1 component subunit alpha: pdhA_2.
Links Thiamin diphosphate + (S)-3-Methyl-2-oxopentanoic acid and 2-Methyl-1-hydroxybutyl-ThPP. (S)-3-Methyl-2-oxopentanoic acid + Thiamin diphosphate <=> 2-Methyl-1-hydroxybutyl-ThPP + CO2 (R07603, EC 1.2.4.4). Catalysed by 2-oxoisovalerate dehydrogenase E1 component subunit alpha: pdhA_2.
Links 2-Methyl-1-hydroxybutyl-ThPP + Enzyme N6-(lipoyl)lysine and Thiamin diphosphate + [Dihydrolipoyllysine-residue (2-methylpropanoyl)transferase] S-(2-methylbutanoyl)dihydrolipoyllysine. 2-Methyl-1-hydroxybutyl-ThPP + Enzyme N6-(lipoyl)lysine <=> [Dihydrolipoyllysine-residue (2-methylpropanoyl)transferase] S-(2-methylbutanoyl)dihydrolipoyllysine + Thiamin diphosphate (R07604, EC 1.2.4.4). Catalysed by 2-oxoisovalerate dehydrogenase E1 component subunit alpha: pdhA_2.
[Dihydrolipoyllysine-residue succinyltransferase] S-glutaryldihydrolipoyllysine => Enzyme N6-(dihydrolipoyl)lysine + Glutaryl-CoA. Glutaryl-CoA + Enzyme N6-(dihydrolipoyl)lysine <=> CoA + [Dihydrolipoyllysine-residue succinyltransferase] S-glutaryldihydrolipoyllysine (R02571, EC 2.3.1.61). Catalysed by 2-oxoglutarate dehydrogenase E2 component (dihydrolipoamide succinyltransferase): odhB (Ms3S1_32270).
[Dihydrolipoyllysine-residue succinyltransferase] S-succinyldihydrolipoyllysine => Succinyl-CoA + Enzyme N6-(dihydrolipoyl)lysine. Succinyl-CoA + Enzyme N6-(dihydrolipoyl)lysine <=> CoA + [Dihydrolipoyllysine-residue succinyltransferase] S-succinyldihydrolipoyllysine (R02570, EC 2.3.1.61). Catalysed by 2-oxoglutarate dehydrogenase E2 component (dihydrolipoamide succinyltransferase): odhB.
